Cardiolipin Biosynthesis CL(13:0/a-13:0/i-16:0/i-19:0) (SMP0623656)

Organism: Rattus norvegicus
Category: Metabolite Pathway / Metabolic
Propagated by homology from SMP0196364

Summary:
Cardiolipin (CL) is an important component of the inner mitochondrial membrane where it constitutes about 20% of the total lipid composition. It is essential for the optimal function of numerous enzymes that are involved in mitochondrial energy metabolism (Wikipedia). Cardiolipin biosynthesis occurs mainly in the mitochondria, but there also exists an alternative synthesis route for CDP-diacylglycerol that takes place in the endoplasmic reticulum. This second route may supplement this pathway. All membrane-localized enzymes are coloured dark green in the image. First, dihydroxyacetone phosphate (or glycerone phosphate) from glycolysis is used by the cytosolic enzyme glycerol-3-phosphate dehydrogenase [NAD(+)] to synthesize sn-glycerol 3-phosphate. Second, the mitochondrial outer membrane enzyme glycerol-3-phosphate acyltransferase esterifies an acyl-group to the sn-1 position of sn-glycerol 3-phosphate to form 1-acyl-sn-glycerol 3-phosphate (lysophosphatidic acid or LPA). Third, the enzyme 1-acyl-sn-glycerol-3-phosphate acyltransferase converts LPA into phosphatidic acid (PA or 1,2-diacyl-sn-glycerol 3-phosphate) by esterifying an acyl-group to the sn-2 position of the glycerol backbone. PA is then transferred to the inner mitochondrial membrane to continue cardiolipin synthesis. Fourth, magnesium-dependent phosphatidate cytidylyltransferase catalyzes the conversion of PA into CDP-diacylglycerol. Fifth, CDP-diacylglycerol--glycerol-3-phosphate 3-phosphatidyltransferase synthesizes phosphatidylglycerophosphate (PGP). Sixth, phosphatidylglycerophosphatase and protein-tyrosine phosphatase dephosphorylates PGP to form phosphatidylglycerol (PG). Last, cardiolipin synthase catalyzes the synthesis of cardiolipin by transferring a phosphatidyl group from a second CDP-diacylglycerol to PG. It requires a divalent metal cation cofactor.

References:
PMID 15057822, PMID 22673903, PMID 15489334, PMID 15632090